One subsystem of AGORA2 Klebsiella pneumoniae subsp pneumoniae WGLW5, a genome-scale metabolic model of Klebsiella pneumoniae subsp pneumoniae WGLW5, version 2.01: 4 reactions and 8 genes.
Reactions are grouped by the subsystem they have in other AGORA2 strains.

1. Diphosphomevalonate Decarboxylase, Cytosol
   (R)-5-Diphosphomevalonate + ATP → ADP + CO2 + Isopentenyl diphosphate + phosphate  (cytoplasm)
   Genes: WP_004186415.1

2. Isopentenyl-Diphosphate D-Isomerase, EC 5.3.3.2
   Isopentenyl diphosphate ⇌ Dimethylallyl diphosphate  (cytoplasm)
   Genes: HMPREF1308_RS09640 or WP_002916298.1

3. (2E,6E)-farnesyl-diphosphate diphosphate-lyase(alpha-farnesene-forming)
   Farnesyl diphosphate ⇌ alpha-Farnesene + Diphosphate  (cytoplasm)
   Genes: WP_002913342.1 or HMPREF1308_RS12505

4. Mevalonate Kinase (ATP) Cytosol
   ATP + (R)-mevalonate → (R)-5-phosphonatomevalonate(3-) + ADP + H+  (cytoplasm)
   Genes: WP_002890286.1 or WP_004149504.1 or HMPREF1308_RS23605

Subsystem: Squalene and cholesterol synthesis